gapfilled_cpd15793_c0 (C-CoMP-STC/GEM-mit1002): Exchange and demand reactions
Organism: an organism or community that the file does not name
1299 reactions.

Boundary reactions, extracellular, both ways: H+; Fumarate; Succinate; Pb; PPi; L-Proline; Na+; Cd2+; Cbl; Inosine; L-Glutamate; Cytidine; Ca2+; Cu2+; Thymidine; (R)-3-Hydroxybutanoate; NH3; Ni2+; K+; Glycerol; Phosphate; Deoxyadenosine; Uridine; Palmitate; D-Glucose; Deoxycytidine; Carnitine; Xylose; L-Aspartate; L-Alanine; XAN; Allantoin; Heme; D-Alanine; Galactose; Cytosine; Glycine; Thiamin; Acetoacetate; Butyrate; L-Lactate; Zn2+; Sulfate; BET; Myristic acid; Mn2+; Guanosine; Hg2+; Vitamin B12; Choline; Uracil; ocdca; Adenine; Calomide; H2O; Mg; fe3; O2; Methanol; CO2; Enterobactin; Fe-enterochlin.

Boundary reactions, cytosol, leaves the system: S-Adenosyl-4-methylthio-2-oxobutanoate; Biomass; glycogen(n-1); 5'-Deoxyadenosine; p-Cresol; ABEE; 2-Amino-4-hydroxy-6-hydroxymethyl-7-8-dihydropteridinediphosphate; PPi; H+; Dihydropteroate; ATP; Glycine; gamma-Glutamylcysteine; ADP; Phosphate; GSH; Lipoamide; 2-Methyl-1-hydroxypropyl-TPP; TPP; S-(2-Methylpropionyl)-dihydrolipoamide; IMP; PRPP; HYXN; Acetyl-CoA; L-Serine; CoA; O-Acetyl-L-serine; CMP; CDP; Fumarate; UDP-N-acetylglucosamine; Undecaprenyl-diphospho-N-acetylmuramoyl-L-alanyl-D-glutamyl-meso-2-6-diaminopimeloyl-D-alanyl-D-alanine; UDP; Undecaprenyl-diphospho-N-acetylmuramoyl--N-acetylglucosamine-L-ala-D-glu-meso-2-6-diaminopimeloyl-D-ala-D-ala; H2O; Isochorismate; Pyruvate; 2,3-Dihydroxy-2,3-dihydrobenzoate; fa6; AMP; fa6coa; L-Glutamate; L-Cysteine; dCDP; dCTP; Oxaloacetate; CO2; Phosphoenolpyruvate; 2-Hydroxyethyl-ThPP; S-Acetyldihydrolipoamide; Maltose; D-Glucose; dTDP-4-oxo-6-deoxy-D-glucose; dTDP-4-oxo-L-rhamnose; Myristoyl-ACP; Myristoyl-CoA; ACP; 2'-Deoxy-5-hydroxymethylcytidine-5'-diphosphate; 2'-Deoxy-5-hydroxymethylcytidine-5'-triphosphate; DNA replication; H2; Ubiquinone-8; Ubiquinol-8; 1-deoxy-D-xylulose5-phosphate; 3-Amino-2-oxopropyl phosphate; Pyridoxine phosphate; Oxalosuccinate; 2-Oxoglutarate; (S)-3-Hydroxyisobutyryl-CoA; 3-Hydroxyisobutyrate; CDP-1,2-diisohexadecanoylglycerol; Diisohexadecanoylphosphatidylserine; N2-Succinyl-L-ornithine; N-Succinyl-L-glutamate 5-semialdehyde; NAD; Betaine aldehyde; NADH; BET; Diisohexadecanoylphosphatidylglycerophosphate; Diisohexadecanoylphosphatidylglycerol; gly-asp-L; L-Aspartate; GTP; Sulfate; GDP; APS; dCMP; Adenylosuccinate; Cytidine; CTP; 4-phosphopantothenate; (R)-4'-Phosphopantothenoyl-L-cysteine; UDP-glucose; UDPglucuronate; L-Glutamyl 5-phosphate; O2; Catechol; 2-Hydroxymuconic semialdehyde; 10-Formyltetrahydrofolate; 10-Formyl-THF-L-glutamate; N-Acetyl-L-glutamate; Deoxycytidine; Succinate; D-fructose-6-phosphate; D-fructose-1,6-bisphosphate; 1-Acyl-sn-glycero-3-phosphoethanolamine hexadec-9-enoyl; Glycerophosphoethanolamine; hexadecenoate; 3-Oxopropanoate; Pb; L-histidinol-phosphate; imidazole acetol-phosphate; UroporphyrinogenI; CoproporphyrinogenI; Dihydroneopterin; Glycolaldehyde; 6-hydroxymethyl dihydropterin; NH3; H2O2; 7,8-Dihydroneopterin 3'-triphosphate; Dihydroneopterin phosphate; AICAR; 5-Amino-4-imidazolecarboxyamide; Glycerol-3-phosphate; CDP-1,2-diisopentadecanoylglycerol; Diisopentadecanoylphosphatidylglycerophosphate; FADH2; FAD; fa4coa; 1-anteisopentadecanoyl-sn-glycerol 3-phosphate; 1-tetradecanoyl-sn-glycerol 3-phosphate; 1,2-ditetradecanoyl-sn-glycerol 3-phosphate; 1,2-diisohexadecanoyl-sn-glycerol 3-phosphate; 2,3-Dihydroxy-isovalerate; 3-Methyl-2-oxobutanoate; (R)-3-Hydroxyoctanoyl-[acyl-carrier protein]; (2E)-Octenoyl-[acp]; fa11coa; 1-isoheptadecanoyl-sn-glycerol 3-phosphate; D-Ribulose5-phosphate; Formate; 3-4-dihydroxy-2-butanone4-phosphate; 12-methyl-3-hydroxy-tetra-decanoyl-ACP; 12-methyl-trans-tetra-dec-2-enoyl-ACP; Glycerone-phosphate; 2-Phenylacetamide; PACT; LACT; Galactose; Quinolinate.

Boundary reactions, cytosol, leaves the system: Iminoaspartate; S-(Hydroxymethyl)glutathione; S-Formylglutathione; 5-Methylthioadenosine; Adenine; 5-Methylthio-D-ribose; CDP-1,2-diisotetradecanoylglycerol; Diisotetradecanoylphosphatidylserine; D-Arabinose5-phosphate; Bis(5'-adenosyl) pentaphosphate; 8-methyl-3-hydroxy-decanoyl-ACP; 8-methyl-trans-dec-2-enoyl-ACP; D-Erythrose4-phosphate; 4-Phosphoerythronate; two disacharide linked murein units, tetrapeptide corsslinked tetrapeptide (A2pm->D-ala) (middle of chain); two linked disacharide tetrapeptide murein units (uncrosslinked, middle of chain); 3-Oxo-2-methylpropanoate; Propionyl-CoA; Orotidylic acid; UMP; 4-Methyl-5--2-phosphoethyl-thiazole; 4-Amino-2-methyl-5-diphosphomethylpyrimidine; Thiamine phosphate; 2-dodecanoyl-sn-glycerol 3-phosphate; ddca; NADP; 5-Methyltetrahydrofolate; NADPH; 5-10-Methylenetetrahydrofolate; S-Adenosyl-homocysteine; 5-Methyltetrahydropteroyltri-L-glutamate; S-Adenosyl-L-methionine; Tetrahydropteroyltri-L-glutamate; dATP; Uridine; dADP; 1,2-Diacyl-sn-glycerol ditetradec-7-enoyl; 1,2-ditetradec-7-enoyl-sn-glycerol 3-phosphate; XAN; XTP; XMP; 1,2-Dianteisoheptadecanoyl-sn-glycerol; 1,2-dianteisoheptadecanoyl-sn-glycerol 3-phosphate; Octodecanoyl-ACP; strcoa; Indoleglycerol phosphate; Glyceraldehyde3-phosphate; indol; 1-dodecanoyl-sn-glycerol 3-phosphate; Maltopentaose; Glucose-1-phosphate; Maltotetraose; Lipid A disaccharide; Lipid IV(A); UDP-MurNAc; L-alanine-D-glutamate-meso-2,6-diaminoheptanedioate-D-alanine; UDP-N-acetylmuramoyl-L-alanyl-D-gamma-glutamyl-meso-2,6-diaminopimelate-D-alanine; 3-Deoxy-D-manno-octulosonate8-phosphate; Gly-Phe; L-Phenylalanine; 4-Phospho-L-aspartate; L-Proline; Na+; CDP-1,2-ditetradec-7-enoylglycerol; 3-Hydroxy-L-kynurenine; L-Alanine; 3-Hydroxyanthranilate; Pyridoxamine phosphate; Pyridoxal phosphate; 2-octadec-11-enoyl-sn-glycerol 3-phosphate; octadecenoate; cAMP; Butyryl-ACP; Malonyl-acyl-carrierprotein-; 3-Oxohexanoyl-[acp]; L-Histidine; Urocanate; Hexanoyl-CoA; 3-Oxooctanoyl-CoA; 5-methyl-3-hydroxy-hexanoyl-ACP; 5-methyl-trans-hex-2-enoyl-ACP; Cd2+; H2S2O3; trdrd; Acetate; Sulfite; trdox; L-Glutamine; L-Asparagine; 2-Methylbutyryl-CoA; Tiglyl-CoA; CDP-1,2-ditetradecanoylglycerol; phosphatidylserine ditetradecanoyl; 3-Carboxy-1-hydroxypropyl-ThPP; S-Succinyldihydrolipoamide; Hexadecenoyl-ACP; Cbl; CDP-1,2-dihexadec-9-enoylglycerol; phosphatidylserine dihexadec-9-enoyl; Glycerophosphoglycerol; Glycerol; 2-Isopropylmalate; H2CO3; Holo-[carboxylase]; Carboxybiotin-carboxyl-carrier protein; H2S; Shikimate; 3-phosphoshikimate; Nicotinate ribonucleotide; Nicotinate D-ribonucleoside; Prephenate; p-hydroxyphenylpyruvate; D-Mannose1-phosphate; GDP-mannose; 3-phosphoadenylylsulfate; Octanoyl-CoA; (2E)-Octenoyl-CoA; 3MOP; 2-Methyl-1-hydroxybutyl-TPP; LL-2,6-Diaminopimelate; meso-2,6-Diaminopimelate; Guanosine 3',5'-bis(diphosphate); L-alanylglycine; Nitrite; Menaquinone 8; Menaquinol 8; Inosine; Porphobilinogen; Hydroxymethylbilane; Acetylphosphate; Hexanoyl-ACP; 3-oxooctanoyl-acp; phosphatidylethanolamine ditetradecanoyl; 2-Acyl-sn-glycero-3-phosphoethanolamine dodecanoyl; Dephospho-CoA; 2-Deoxy-D-gluconate; 3-Dehydro-2-deoxy-D-gluconate; ITP; Phosphoribosyl-ATP; 7-methyl-3-hydroxy-octanoyl-ACP; 7-methyl-trans-oct-2-enoyl-ACP; 2-Demethylmenaquinone 8; 2-Demethylmenaquinol 8; 1,3-Bisphospho-D-glycerate; Inositol 1-phosphate; L-Inositol; S-Dihydroorotate; Orotate; 5-Dehydro-4-deoxy-D-glucuronate; 2,5-Diketo-3-deoxy-D-gluconate.

Boundary reactions, cytosol, leaves the system: UroporphyrinogenIII; phosphatidylserine dioctadecanoyl; phosphatidylethanolamine dioctadecanoyl; (S)-3-Hydroxybutyryl-CoA; Acetoacetyl-CoA; Undecaprenylphosphate; UDPMurAc(oyl-L-Ala-D-gamma-Glu-L-Lys-D-Ala-D-Ala); MurAc(oyl-L-Ala-D-gamma-Glu-L-Lys-D-Ala-D-Ala)-diphospho- undecaprenol; Ca2+; DAHP; 5-Dehydroquinate; ADPglucose; Dodecanoyl-ACP; (2E)-Dodecenoyl-[acp]; Cu2+; Cob(I)yrinate diamide; Triphosphate; Adenosyl cobyrinate diamide; Tetrahydrofolate; L-Argininosuccinate; L-Arginine; Lauroyl-CoA; L-Histidinol; 1-octadec-11-enoyl-sn-glycerol 3-phosphate; Homogentisate; 4-Maleylacetoacetate; CDP-1,2-dianteisopentadecanoylglycerol; Dianteisopentadecanoylphosphatidylserine; (2E)-Dodecenoyl-CoA; GMP; Guanosine; dTDPglucose; Riboflavin; Reduced riboflavin; L-2-Lysophosphatidylethanolamine; UTP; Acetaldehyde; 2-C-methyl-D-erythritol4-phosphate; N-Acetyl-L-aspartate; Selenomethionine; Se-Adenosylselenomethionine; (R)-3-Hydroxybutanoyl-[acyl-carrier protein]; But-2-enoyl-[acyl-carrier protein]; 2,5-Diamino-6-(5'-triphosphoryl-3',4'-trihydroxy-2'-oxopentyl)- amino-4-oxopyrimidine; 4-(Phosphonooxy)-threonine; 2-Amino-3-oxo-4-phosphonooxybutyrate; Thymidine; TTP; dTDP; 2-methyl-3-hydroxy-butyryl-CoA; 2-Methylacetoacetyl-CoA; Chorismate; Anthranilate; Palmitoyllipoteichoic acid (n=24), linked, unsubstituted; Palmitoyllipoteichoic acid (n=24), linked, N-acetyl-D-glucosamine; gly-pro-L; dGTP; dGDP; Phosphatidylglycerophosphate dihexadec-9-enoyl; Phosphatidylglycerol dihexadec-9-enoyl; dGMP; Deoxyguanosine; fa4; Acetoacetyl-ACP; 2-Acyl-sn-glycero-3-phosphoethanolamine (n-C16:0); Palmitate; 3-Oxooctodecanoyl-ACP; 3-Hydroxyoctodecanoyl-ACP; (R)-3-Hydroxybutanoate; L-Histidinal; D-Ribulose 1,5-bisphosphate; 1,2-diisotetradecanoyl-sn-glycerol 3-phosphate; Dianteisopentadecanoylphosphatidylglycerophosphate; L-3-Cyanoalanine; gamma-Glutamyl-beta-cyanoalanine; 1-Acyl-sn-glycero-3-phosphoglycerol hexadec-9-enoyl; N-Acetyl-D-glucosamine(anhydrous)N-Acetylmuramyl-tetrapeptide; N-Acetyl-D-glucosamine; 1,6-anhydrous-N-Acetylmuramyl-tetrapeptide; 2-Acyl-sn-glycero-3-phosphoglycerol dodecanoyl; (R)-3-Hydroxyacyl-[acyl-carrier protein]; 2,5-Diamino-6-(5'-phosphoribosylamino)-4-pyrimidineone; Dihydrolipoamide; Isobutyryl-CoA; beta-D-Glucose 6-phosphate; L-Lactate; Phenylpyruvate; 2-Hydroxyphenylacetate; Ni2+; 1-hexadecanoyl-sn-glycerol 3-phosphate; O-Succinyl-L-homoserine; Homocysteine; HMA; (2E)-Tetradecenoyl-[acp]; Formamidopyrimidine nucleoside triphosphate; 2,5-Diaminopyrimidine nucleoside triphosphate; Octadecanoyl-ACP; 1-octadecanoyl-sn-glycerol 3-phosphate; 1,2-Diisopentadecanoyl-sn-glycerol; 1,2-diisopentadecanoyl-sn-glycerol 3-phosphate; 2-Methylcitrate; Glycerophosphocholine; Choline; Glyoxalate; Anteisopentadecanoyllipoteichoic acid (n=24), linked, unsubstituted; Anteisopentadecanoyllipoteichoic acid (n=24), linked, N-acetyl-D-glucosamine; CDP-1,2-dihexadecanoylglycerol; Phosphatidylglycerophosphate dihexadecanoyl; O-Acetyl-L-homoserine; K+; Decanoyl-ACP; 3-oxododecanoyl-acp; (S)-Hydroxydecanoyl-CoA; (2E)-Decenoyl-CoA; 2-Octaprenyl-3-methyl-5-hydroxy-6-methoxy-1,4-benzoquinone; HMG-CoA; 3-Methylglutaconyl-CoA; 5-10-Methenyltetrahydrofolate; hexadecanoyl-acp; Palmitoyl-CoA; 1,2-Diacyl-sn-glycerol dioctadec-11-enoyl; 1,2-dioctadec-11-enoyl-sn-glycerol 3-phosphate; KDO; L-Aspartate4-semialdehyde; Dihydrodipicolinate; 1,2-Diacyl-sn-glycerol dihexadecanoyl; 1,2-dihexadecanoyl-sn-glycerol 3-phosphate; (S)-3-Hydroxydodecanoyl-CoA; Glycerate; Tartronate semialdehyde; Gly-Tyr; L-Tyrosine; CDP-1,2-dioctadec-11-enoylglycerol; Phosphatidylglycerophosphate dioctadec-11-enoyl; 1-Pyrroline-5-carboxylate; 2-octadecanoyl-sn-glycerol 3-phosphate; ocdca; fa3coa; 1-isopentadecanoyl-sn-glycerol 3-phosphate; 3-oxotetradecanoyl-acp; Urate; Isocitrate; Isopentenyldiphosphate; all-trans-Hexaprenyl diphosphate; all-trans-Heptaprenyl diphosphate; N-Carbamoyl-L-aspartate; L-Methionine; Aminoacetone; 2-Oxopropanal; Succinyl-CoA.

Boundary reactions, cytosol, leaves the system: L-Homoserine; Guanosine 5'-triphosphate,3'-diphosphate; L-Malate; 2-Acyl-sn-glycero-3-phosphoethanolamine octadec-11-enoyl; IDP; tRNA-Glu; L-Glutamyl-tRNA-Glu; Heme; Farnesyldiphosphate; hemeO; Methylisocitrate; 3-Methyl-1-hydroxybutyl-TPP; S-(3-Methylbutanoyl)-dihydrolipoamide-E; FMN; Sedoheptulose 1,7-bisphosphate; Undecaprenyl-diphospho-N-acetylmuramoyl-(N-acetylglucosamine)-L-alanyl-D-glutamyl-L-lysyl-D-alanyl-D-alanine; Undecaprenyl-diphospho-N-acetylmuramoyl-(N-acetylglucosamine)-L-alanyl-D-glutaminyl-L-lysyl-D-alanyl-D-alanine; 5-Aminolevulinate; Malonyl-CoA; 1,2-dioctadecanoyl-sn-glycerol 3-phosphate; Gly-Gln; Benzamide; Benzoate; Phosphopantetheine; Deoxyadenosine; 1,6-anhydrous-N-Acetylmuramate; MurNAc 6-phosphate; Phosphoribosyl-AMP; phosphoribosylformiminoaicar-phosphate; 2-Keto-3-deoxy-6-phosphogluconate; Precorrin 2; Sirohydrochlorin; 2-Acyl-sn-glycero-3-phosphoethanolamine tetradecanoyl; Myristic acid; L-Isoleucine; 11-methyl-3-hydroxy-dodecanoyl-ACP; 11-methyl-trans-dodec-2-enoyl-ACP; Tetrahydrobiopterin; Dihydrobiopterin; (S)-3-Hydroxyhexadecanoyl-CoA; (2E)-Hexadecenoyl-CoA; Mevalonic acid; D-Glucosamine phosphate; 2,3-Dihydroxy-3-methylvalerate; (R)-3-Hydroxy-3-methyl-2-oxopentanoate; 4--1-D-Ribitylamino-5-aminouracil; 6-7-Dimethyl-8--1-D-ribityllumazine; Diisohexadecanoylphosphatidylethanolamine; S-Ribosylhomocysteine; ala-L-Thr-L; L-Threonine; 6-methyl-3-hydroxy-octanoyl-ACP; 6-methyl-trans-oct-2-enoyl-ACP; D-Alanine; D-Glutamate; 2-Oxobutyrate; 2-Acyl-sn-glycero-3-phosphoethanolamine (n-C18:0); L-Glutamate1-semialdehyde; ribose-5-phosphate; RNA transcription; 3-Dehydroshikimate; (2E)-Decenoyl-[acp]; Acrylyl-CoA; 2-Octaprenyl-3-methyl-5-hydroxy-6-methoxy-1,4-benzoquinol; D-Tagatose 6-phosphate; D-Tagatose 1,6-biphosphate; 4-Guanidinobutanamide; 4-Guanidinobutanoate; Xanthosine; D-Ribose; 5-Phosphoribosylamine; 2-phospho-4--cytidine5-diphospho-2-C-methyl-D-erythritol; 2-C-methyl-D-erythritol2-4-cyclodiphosphate; (R)-3-hydroxy-cis-dodec-5-enoyl-[acyl-carrier protein]; trans-3-cis-5-dodecenoyl-[acyl-carrier protein]; Hydroxypyruvate; CDP-1,2-dioctadecanoylglycerol; phosphoribulosylformimino-AICAR-phosphate; CDP-1,2-dianteisoheptadecanoylglycerol; Dianteisoheptadecanoylphosphatidylserine; R-3-hydroxypalmitoyl-acyl-carrierprotein-; 3-oxohexadecanoyl-acp; N-Acetyl-D-glucosamine 6-phosphate; apo-ACP; 2-keto-3-deoxygluconate; HCN; Thiocyanate; 4-Imidazolone-5-propanoate; N-Formimino-L-glutamate; Adenosine; L-Valine; D-Lactate; two linked disacharide pentapeptide and tetrapeptide murein units (uncrosslinked, middle of chain); Biotinyl-5-AMP; Apo-[carboxylase]; Glycogen; 1-Acyl-sn-glycero-3-phosphoglycerol octadecanoyl; Deoxyuridine; dUMP; (R)-3-hydroxy-cis-vacc-11-enoyl-[acyl-carrier protein]; trans-3-cis-11-vacceoyl-[acyl-carrier protein]; Gly-Cys; 1-tetradec-7-enoyl-sn-glycerol 3-phosphate; tetradecenoate; Cytochrome c2+; Cytochrome c3+; 4-Hydroxybenzoate; Solanesyl diphosphate; Nonaprenyl-4-hydroxybenzoate; applipoprotein; phosphatidylethanolamine dihexadecanoyl; Lipoprotein; 1,2-didodecanoyl-sn-glycerol 3-phosphate; CDP-1,2-didodecanoylglycerol; 2-hexadec-9-enoyl-sn-glycerol 3-phosphate; O2-; 14-methyl-3-hydroxy-hexa-decanoyl-ACP; 14-methyl-trans-hexa-dec-2-enoyl-ACP; D-3-Hydroxydodecanoyl-[acp]; 3-Oxoadipate; 3-Oxoadipyl-CoA; Agmatine; CoproporphyrinogenIII; ProtoporphyrinogenIX; beta-D-Glucose 1-phosphate; Aminoacetaldehyde; Carnitine; Toxopyrimidine; 4-Amino-5-phosphomethyl-2-methylpyrimidine; Xylose; Acetyl-maltose; Ala-Gln; UDP-2,3-bis(3-hydroxytetradecanoyl)glucosamine; Lipid X; Mercaptopyruvate; Phosphatidylglycerol dihexadecanoyl; 2-Acyl-sn-glycero-3-phosphoglycerol hexadecanoyl; Maltohexaose; Nicotinamide ribonucleotide; N-Ribosylnicotinamide; Ala-Leu; L-Leucine; dUTP; dUDP; O-Phospho-L-homoserine; N2-Succinyl-L-arginine; L-Lysine; L-beta-Lysine; 4--cytidine5-diphospho-2-C-methyl-D-erythritol; phosphatidylserine didodecanoyl.

Boundary reactions, cytosol, leaves the system: phosphatidylethanolamine didodecanoyl; 3-Phosphoglycerate; gly-glu-L; Inositol 3-phosphate; D-Galacturonate; D-Tagaturonate; 5-O--1-Carboxyvinyl-3-phosphoshikimate; 15-methyl-3-hydroxy-hexa-decanoyl-ACP; 15-methyl-trans-hexa-dec-2-enoyl-ACP; Geranoyl-CoA; Isohexenyl-glutaconyl-CoA; fa12; fa12coa; UDP-galactose; AppppA; BIOT; tRNA(Pro); L-Prolyl-tRNA(Pro); 1-Acyl-sn-glycero-3-phosphoethanolamine tetradecanoyl; Neu5Ac; N-Acetyl-D-mannosamine; Protein biosynthesis; Tetradecenoyl-CoA; n-acetylglutamyl-phosphate; Dianteisopentadecanoylphosphatidylethanolamine; Decanoyl-CoA; UDP-N-acetylmuramoyl-L-alanyl-D-glutamate; UDP-N-acetylmuramoyl-L-alanyl-D-gamma-glutamyl-meso-2-6-diaminopimelate; dTMP; (R)-3-hydroxy-cis-palm-9-eoyl-[acyl-carrier protein]; trans-3-cis-9-palmitoleoyl-[acyl-carrier protein]; GDP-L-rhamnose; GDP-4-oxo-L-rhamnose; phosphatidylethanolamine dihexadec-9enoyl; 4-Oxobutanoate; Oxopent-4-enoate; 1-Hydroxy-2-methyl-2-butenyl 4-diphosphate; DMAPP; Phosphatidylglycerophosphate dioctadecanoyl; Phosphatidylglycerol dioctadecanoyl; L-Kynurenine; 2-Acyl-sn-glycero-3-phosphoglycerol octadecanoyl; Oxalate; Phosphatidylglycerophosphate ditetradec-7-enoyl; Phosphatidylglycerol ditetradec-7-enoyl; 1-Acyl-sn-glycero-3-phosphoglycerol tetradec-7-enoyl; Allantoin; (R)-3-Hydroxydecanoyl-[acyl-carrier protein]; 3-oxodecanoyl-acp; D-erythro-imidazol-glycerol-phosphate; Diisoheptadecanoylphosphatidylglycerophosphate; Diisoheptadecanoylphosphatidylglycerol; 1,2-dihexadec-9-enoyl-sn-glycerol 3-phosphate; Guanine; Imidazole acetaldehyde; 4-Imidazoleacetate; 1,2-dianteisopentadecanoyl-sn-glycerol 3-phosphate; D-3-Hydroxyhexanoyl-[acp]; 6-Phospho-D-gluconate; 5-Formyltetrahydrofolate; L-Tryptophan; 5'-Phosphoribosyl-4-carboxy-5-aminoimidazole; SAICAR; N-Acetyl-D-glucosamine(anhydrous)N-Acetylmuramyl-tripeptide; L-alanine-D-glutamate-meso-2,6-diaminoheptanedioate; N-Acetyl-D-glucosamine(anhydrous)N-Acetylmuramic acid; trans,trans,cis-Geranylgeranyl diphosphate; Glutaryl-CoA; Crotonyl-CoA; D-Xylulose5-phosphate; 3-Isopropylmalate; 2-Isopropylmaleate; 2-isopropyl-3-oxosuccinate; 1,2-Diisohexadecanoyl-sn-glycerol; 2-Acyl-sn-glycero-3-phosphoglycerol tetradec-7-enoyl; Butyryl-CoA; Propionyl phosphate; Uracil; 1,2-Diacyl-sn-glycerol dioctadecanoyl; Gly-Leu; 2-hexadecanoyl-sn-glycerol 3-phosphate; Acetyl-ACP; L-Methionine S-oxide; Amylotriose; Undecaprenyl-diphospho-N-acetylmuramoyl-(N-acetylglucosamine)-L-alanyl-gamma-D-glutamyl-L-lysyl-D-alanyl-D-alanine; Undecaprenyl-diphospho-N-acetylmuramoyl-(N-acetylglucosamine)-L-alanyl-D-isoglutaminyl-L-lysyl-D-alanyl-D-alanine; Carbamoylphosphate; Adenosine 3-5-bisphosphate; Glycerone; S-(2-Methylbutanoyl)-dihydrolipoamide-E; UDP-N-acetylmuramoyl-L-alanine; FAICAR; 2-Phospho-D-glycerate; ala-L-glu-L; Protocatechuate; Hexadecenoyl-CoA; Cytosine; 5-phosphoribosyl-5-carboxyaminoimidazole; Cys-Gly; 2-Acyl-sn-glycero-3-phosphoglycerol tetradecanoyl; N-Formyl-GAR; GAR; Diisopentadecanoylphosphatidylserine; Diisopentadecanoylphosphatidylethanolamine; ala-L-asp-L; Inositol 4-phosphate; 2-Octaprenyl-3-methyl-6-methoxy-1,4-benzoquinone; Formamide; UDP-3-O-(beta-hydroxymyristoyl)-D-glucosamine; Methacrylyl-CoA; D-erythro-3-Methylmalate; ADPribose; 3-Oxodecanoyl-CoA; 4MOP; D-Fructose; (3S)-3-Hydroxyadipyl-CoA; Octanoyl-ACP; 1-Acyl-sn-glycero-3-phosphoethanolamine dodecanoyl; L-Lactaldehyde; 3-Hydroxy-3-(4-methylpent-3-en-1-yl)glutaryl-CoA; 7-Methyl-3-oxo-6-octenoyl-CoA; 8-Amino-7-oxononanoate; 7-8-Diaminononanoate; N-Succinyl-L-glutamate; Octadecenoyl-ACP; Dianteisopentadecanoylphosphatidylglycerol; N-5-phosphoribosyl-anthranilate; 1-(2-carboxyphenylamino)-1-deoxyribulose 5-phosphate; Ethanol; 13-methyl-3-hydroxy-tetra-decanoyl-ACP; 13-methyl-trans-tetra-dec-2-enoyl-ACP; phosphoserine; Thiamin; 1,2-Diisoheptadecanoyl-sn-glycerol; 1,2-diisoheptadecanoyl-sn-glycerol 3-phosphate; fa1coa; 1-isotetradecanoyl-sn-glycerol 3-phosphate; gamma-Glutamyl-3-aminopropiononitrile; R-3-Hydroxyoctadecanoyl-acyl-carrierprotein-; trans-octadec-2-enoyl-[acyl-carrier protein]; Acetoacetate; Fumarylacetoacetate; Dianteisoheptadecanoylphosphatidylglycerophosphate; Dianteisoheptadecanoylphosphatidylglycerol; 3-Oxopalmitoyl-CoA; Precorrin 1; 2-Oxo-3-hydroxy-4-phosphobutanoate; N-Carbamoylputrescine; Putrescine; phosphatidylserine dihexadecanoyl.

Boundary reactions, cytosol, leaves the system: 10-methyl-3-hydroxy-dodecanoyl-ACP; 10-methyl-trans-dodec-2-enoyl-ACP; 2-Acyl-sn-glycero-3-phosphoglycerol octadec-11-enoyl; (2E)-Hexenoyl-[acp]; Deamido-NAD; Isovaleryl-CoA; Dimethylacryloyl-CoA; Phosphatidylglycerophosphate ditetradecanoyl; Phosphatidylglycerol ditetradecanoyl; 5-Amino-6--5-phosphoribosylaminouracil; 2-Octaprenyl-6-methoxy-1,4-benzoquinol; 2-Octaprenyl3-methyl-6-methoxy- 1,4-benzoquinol; Isopentadecanoyllipoteichoic acid (n=24), linked, unsubstituted; Isopentadecanoyllipoteichoic acid (n=24), linked, N-acetyl-D-glucosamine; Propionyladenylate; UppppU; 1-Acyl-sn-glycero-3-phosphoglycerol hexadecanoyl; Butyrate; NO; Nitrate; (S)-Hydroxyoctanoyl-CoA; 1-isohexadecanoyl-sn-glycerol 3-phosphate; 6-phospho-D-glucono-1-5-lactone; Oxidized glutathione; UDP-3-O-(beta-hydroxymyristoyl)-N-acetylglucosamine; Farnesylfarnesylgeraniol; 3-Octaprenyl-4-hydroxybenzoate; Sedoheptulose7-phosphate; 1,2-Dianteisopentadecanoyl-sn-glycerol; PAN; 1,6-anhydrous-N-Acetylmuramyl-tripeptide; L-Methionine (R)-S-oxide; Aminoethanol; CMP-KDO; 3-Oxododecanoyl-CoA; 4-Hydroxy-L-threonine; D-Altronate; Cobinamide; Adenosyl cobinamide; 4-Hydroxy-2-oxoglutarate; UDP-N-acetylglucosamine enolpyruvate; Zn2+; 9-methyl-3-hydroxy-decanoyl-ACP; 9-methyl-trans-dec-2-enoyl-ACP; N-Pantothenoylcysteine; D-mannose-6-phosphate; 2-Acyl-sn-glycero-3-phosphoethanolamine tetradec-7-enoyl; deoxyribose-5-phosphate; Thyminose; 1-Acyl-sn-glycero-3-phosphoethanolamine hexadecanoyl; Lipoylprotein; S-Aminomethyldihydrolipoylprotein; Oxidizedferredoxin; Reducedferredoxin; Diisotetradecanoylphosphatidylethanolamine; Mn2+; (2E)-Tetradecenoyl-CoA; Melibiose; Propionate; fa1; Geranylgeranyl diphosphate; pendp; Melitose; Sucrose; Phosphatidylglycerophosphate didodecanoyl; Phosphatidylglycerol didodecanoyl; 5'-Phosphoribosylformylglycinamidine; AIR; 4-Hydroxy-2-oxovalerate; 1-Acyl-sn-glycero-3-phosphoglycerol dodecanoyl; Hg2+; trans-Octodec-2-enoyl-ACP; 2-tetradecanoyl-sn-glycerol 3-phosphate; Diisotetradecanoylphosphatidylglycerophosphate; Diisotetradecanoylphosphatidylglycerol; CDP-1,2-diisoheptadecanoylglycerol; Diisoheptadecanoylphosphatidylserine; Undecaprenyl diphospho N-acetyl-glucosamine; Hg; phosphatidylserine dioctadec-11-enoyl; Ala-Ala; UDP-N-acetylmuramoyl-L-alanyl-gamma-D-glutamyl-L-lysine; glutaredoxin (reduced); glutaredoxin (oxidized); ADC; Lauroyl-KDO2-lipid IV(A); kdo2-lipid iva; Calomide; (S)-Hydroxyhexanoyl-CoA; 3-Oxohexanoyl-CoA; 2-Phosphoglycolate; Glycolate; Fe2+; fe3; Chitobiose; 4a-Hydroxytetrahydrobiopterin; Glycerophosphoserine; dAMP; D-glucose-6-phosphate; Tetradecenoyl-ACP; 2-Octaprenylphenol; 1-anteisoheptadecanoyl-sn-glycerol 3-phosphate; Peptide-L-methionine; Peptide-L-methionine (R)-S-oxide; D-Mannonate; D-Fructuronate; 4-Aminobutanal; GABA; fa11; Ala-His; 3-Phosphonooxypyruvate; D-Galactose 1-phosphate; Dianteisoheptadecanoylphosphatidylethanolamine; Dihydrolipolprotein; KDO-lipid IV(A); Gly-Met; (2E)-Hexadecenoyl-[acp]; 4-methyl-3-hydroxy-hexanoyl-ACP; 4-methyl-trans-hex-2-enoyl-ACP; 1-Acyl-sn-glycero-3-phosphoethanolamine tetradec-7-enoyl; Pantoate; 2-Dehydropantoate; cis-Aconitate; D-Glucosamine1-phosphate; N-Acetyl-D-glucosamine1-phosphate; Stearoyllipoteichoic acid (n=24), linked, unsubstituted; Stearoyllipoteichoic acid (n=24), linked, N-acetyl-D-glucosamine; fa3; Siroheme; L-2-Amino-acetoacetate; Dethiobiotin; N-Acetyl-D-galactosamine 6-phosphate; D-Galactosamine 6-phosphate; Stachyose; phosphatidylserine ditetradec-7-enoyl; phosphatidylethanolamine ditetradec-7-enoyl; dTDP-rhamnose; D-Glyceraldehyde; 1-hexadec-9-enoyl-sn-glycerol 3-phosphate; TRHL; 1-Acyl-sn-glycero-3-phosphoglycerol tetradecanoyl; Isohexadecanoyllipoteichoic acid (n=24), linked, unsubstituted; Isohexadecanoyllipoteichoic acid (n=24), linked, N-acetyl-D-glucosamine; Citrulline; 2-tetradec-7-enoyl-sn-glycerol 3-phosphate; (R)-3-Hydroxybutanoyl-CoA; three disacharide linked murein units (tetrapeptide crosslinked tetrapeptide (A2pm->D-ala) & tetrapeptide corsslinked tetrapeptide (A2pm->D-ala)) (middle of chain); three disacharide linked murein units (tetrapeptide crosslinked tetrapeptide (A2pm->D-ala), one uncrosslinked tetrapaptide) (middle of chain); two disacharide linked murein units, pentapeptide crosslinked tetrapeptide (A2pm->D-ala) (middle of chain); 1,2-Diacyl-sn-glycerol didodecanoyl.

Boundary reactions, cytosol, leaves the system: Dihydrofolate; Folate; 2-Oxo-3-hydroxyisovalerate; L-Rhamnose; L-Rhamnulose; cis-2-Methylaconitate; (S)-3-Hydroxytetradecanoyl-CoA; met-L-ala-L; 2-Octaprenyl-6-hydroxyphenol; Acetol; XDP; L-Glutamate5-semialdehyde; Acrylate; Acrylamide; Cyanate; Carbamate; GppppG; 5-Hydroxyisourate; 5-Hydroxy-2-oxo-4-ureido-2,5-dihydro-1H-imidazole-5-carboxylate; Tartrate; Palmitoyl-ACP; Geranyldiphosphate; Vitamin B12; Undecaprenyl-diphospho-N-acetylmuramoyl-(N-acetylglucosamine)-L-alanyl-D-glutaminyl-meso-2,6-diaminopimeloyl-D-alanyl-D-alanine; Citrate; phosphatidylethanolamine dioctadec-11-enoyl; UDP-N-acetylmuramoyl-L-alanyl-D-glutamyl-6-carboxy-L-lysyl-D-alanyl- D-alanine; beta-D-Glucose; Peptidoglycan polymer (n-1 subunits); Bactoprenyl diphosphate; Peptidoglycan polymer (n subunits); 2-Acyl-sn-glycero-3-phosphoethanolamine hexadec-9-enoyl; Pantetheine; dITP; dIMP; dIDP; beta-Alanine; 3-Aminopropanal; (2E)-Hexenoyl-CoA; 4-Nitrophenyl phosphate; PNP; Diisoheptadecanoylphosphatidylethanolamine; (R)-3-hydroxy-cis-myristol-7-eoyl-[acyl-carrier protein]; trans-3-cis-7-myristoleoyl-[acyl-carrier protein]; Deoxyinosine; L-Rhamnulose 1-phosphate; Acetamide; Pimeloyl-CoA; Decanoate; tetrahydrodipicolinate; N-Succinyl-L-2-amino-6-oxopimelate; 2-Acetamido-5-oxopentanoate; Indole-3-acetamide; Indoleacetate; Propanal; Optal; Phosphatidylglycerol dioctadec-11-enoyl; Myristoyllipoteichoic acid (n=24), linked, unsubstituted; Myristoyllipoteichoic acid (n=24), linked, N-acetyl-D-glucosamine; Protein dithiol; Protein disulfide; Cystathionine; Allophanate; Diisopentadecanoylphosphatidylglycerol; 2-Aceto-2-hydroxybutanoate; 1-Acyl-sn-glycero-3-phosphoglycerol octadec-11-enoyl; L-Lyxulose; L-Lyxose; Glucuronate; 1,2-Diisotetradecanoyl-sn-glycerol; N-Formylkynurenine; Protoporphyrin; 3-Oxotetradecanoyl-CoA; ALCTT; (R)-S-Lactoylglutathione; 5-Amino-6--5-phosphoribitylaminouracil; 3-oxoadipate-enol-lactone; gly-asn-L; Isotetradecanoyllipoteichoic acid (n=24), linked, unsubstituted; Isotetradecanoyllipoteichoic acid (n=24), linked, N-acetyl-D-glucosamine; Ornithine; 2-Acyl-sn-glycero-3-phosphoglycerol hexadec-9-enoyl; Octadecenoyl-CoA; Pretyrosine; 1,2-Diacyl-sn-glycerol ditetradecanoyl; THF-L-glutamate; Maltoheptaose; N-Succinyl-L-2,6-diaminopimelate; 2-Octaprenyl-6-methoxyphenol; 1,2-Diacyl-sn-glycerol dihexadec-9-enoyl; Manninotriose; 3-Ketoglutaryl-ACP-methyl-ester; 3-Hydroxyglutaryl-ACP-methyl-ester; alpha-L-Rhamnose; beta-L-Rhamnose; (2R,5Z)-4-methyl-5-[2-(phosphonatooxy)ethylidene]-2,5-dihydro-1,3-thiazole-2-carboxylate; O-[S-(6-methoxycarbonylhexanoyl)pantetheine-4'-phosphoryl]-L-serine(1-) residue; Methanol; 7-Hydroxy-7-oxoheptanoyl-[acyl-carrier protein]; 8-amino-2,12,12-trihydroxy-4,4a,5a,6,9,10,11,11a,12,12a-decahydro-[1,3,2]dioxaphosphinino[4',5':5,6]pyrano[3,2-g]pteridine 2-oxide; Thiocarboxylated-MPT-synthases; Molybdopterin; C-terminal Gly-Gly residue; MPT-Synthases [c0]; Carboxyadenylated-MPT-synthases; A(H2); an oxidized electron carrier; (8S)-3',8-cyclo-7,8-dihydroguanosine 5'-triphosphate; Enoylpimeloyl-ACP-methyl-esters; (2S,4S)-4-Hydroxy-2,3,4,5-tetrahydrodipicolinate; 3-hydroxypimeloyl-ACP-methyl-esters; Molybdate; 5'-O-{[({[(5aR,8R,9aR)-2-amino-4-oxo-6-sulfanyl-7-sulfido-3,5,5a,8,9a,10-hexahydro-4H-pyrano[3,2-g]pteridin-8-yl]methoxy}phosphinato)oxy]phosphinato}adenosine; Mo-molybdopterin; Iminoglycine; C-terminal Gly-NH-CH(2)-C(O)SH residue; Enoylglutaryl-ACP-methyl-esters; Glutaryl-ACP-methyl-esters; Reduced-Flavoproteins; Cbi(II); Oxidized-Flavoproteins; bis(molybdenum cofactor); bis(guanylyl molybdopterin) cofactor; 4-O-Phospho-alpha-Kdo-(2->6)-lipid IVA; (2S)-2-amino-5-[(3-aminopropyl)amino]pentanoate; Spermidine; cis-3-Decenoyl-[acyl-carrier protein]; MCD; Malonyl-acp-methyl-ester; 2,5-diamino-6-ribitylamino-4(3H)-pyrimidinone 5'-phosphate; CO; FMNH2; DMAP; 3,3,4,5-tetramethyl-7-[(2S,3S,4R)-2,3,4-trihydroxy-5-(phosphonatooxy)pentyl]-2,3-dihydro-1H,7H-naphtho[1,8-fg]pteridine-9,11(8H,10H)-dione; 3-Ketopimeloyl-ACP-methyl-esters; Allysine; Adenylated-ThiS-Proteins; (S)-(+)-allantoin; MGD; 2-(2-Carboxy-4-methylthiazol-5-yl)ethyl phosphate; Cytochrome-C-red; Cytochrome-C-ox; Hydracrylic acid; Base Q; 7-Cyano-7-deazaguanine; (2Z)-3-(carbamoylamino)prop-2-enoate; (2Z)-3-aminoprop-2-enoate; (2Z)-3-(carbamoylamino)prop-2-eneperoxoic acid; (2Z)-3-aminoprop-2-eneperoxoic acid; (2R)-2-azaniumyl-4-{[(2R)-2-azaniumyl-2-carboxylatoethyl]sulfanyl}butanoate.

Boundary reactions, cytosol, leaves the system: 2-Octaprenyl-6-methoxy-1,4-benzoquinone; 2-Dehydro-3-deoxy-D-galactonate 6-phosphate; galacturonate; Oxidized-flavodoxins; Reduced-flavodoxins; Gcv-H; N(6)-octanoyl-L-lysine residue; (R)-Allantoin; 2-Oxo-6-aminocaproate; delta1-Piperideine-2-carboxylate; L-2-Amino-6-oxopimelate; Mg; 2-Amino-3-carboxymuconate semialdehyde; Formaldehyde; 5-Aminopentanoate; DNA; Protein; mRNA; Cl-; Co2+; Stearoylcardiolipin (B. subtilis); core oligosaccharide lipid A; Dimethylbenzimidazole; H+; ATP; ADP; H2O; Phosphate; 1,3-Propanediol; 3-Hydroxypropanal; Gulonate; 3-Dehydro-L-gulonate; D-arabino-6-Phospho-hex-3-ulose; 5-Aminopentanamide; 3-Sulfinoalanine; 3-Sulfinopyruvate; D-Aspartate; (E)-Cinnamate; D-methylmalonyl-CoA; Allantoate; Ureidoglycine; L-Fuculose; L-Fuculose1-phosphate; Salicylaldehyde; SALC; 6-O-phosphonato-beta-D-fructofuranose; 1,2-Dihydroxycyclohexa-3,5-diene-1-carboxylate; GLCN; D-Xylonolactone; Ribose 1-phosphate; cis-1,2-dihydroxybenzoate; alpha-D-Ribose 5-phosphate; L-Pipecolate; delta1-Piperideine-6-L-carboxylate; Glutaconyl-1-CoA; Thymine; deoxyribose-1-phosphate; L-Iditol; L-Sorbose; Dulcose; Ureidoglycolate; 4-Hydroxybutanoate; 4-Hydroxybutyryl-CoA; N-formyl-L-glutamate; Butanoylphosphate; N-Formyl-L-glutamate; GLUM; 4-Hydroxyphenylacetaldehyde; Benzaldehyde; PLCT; 2-Hydroxyglutarate; 2-Hydroxyglutaryl-CoA; deoxyribose 1-phosphate; (2S)-2-hydroxy-2-methyl-3-oxobutanoate; (1S,2S)-2-hydroxy-1-methylpropane-1,2,3-tricarboxylate; D-Citramalate; Citraconate; 2-Amino-acetoacetate; [Pyruvate kinase] phosphate; [Pyruvate kinase]; (1E)-1-methylprop-1-ene-1,2,3-tricarboxylate; alpha-D-Galactose; 5-Oxopentanoate; Glutarate; L-2-Aminoadipate; 2-Oxoadipate; Muconolactone; 1-O-phosphonato-D-mannitol; D-Mannitol; cis,cis-Muconate; gamma-glutamyl-putrescine; gamma-glutamyl-gamma-butyraldehyde; Dimethylglycine; Sarcosine; alpha,omega-Diamine; omega-Aminoaldehyde; 5-Formiminotetrahydrofolate; (4S,5S)-4,5-Dihydroxy-2,6-dioxohexanoate; Butanal; DKDI; 5-Deoxy glucuronic acid; D-Lysine; gamma-L-Glutamylputrescine; L-Rhamnonate; 2-Dehydro-3-deoxy-L-rhamnonate; 3'-AMP; (+/-)-trans-Acenaphthene-1,2-diol; Acenaphthoquinone; Cadaverine; Hydrouracil; D-Xylono-1,4-lactone; (2R,3S,4R)-2,3,4,5-tetrahydroxypentanoate; L-Rhamnofuranose; L-Rhamno-1,4-lactone; D-Galactono-1,4-lactone; Lactose-6-phosphate; 6-Phospho-D-galactose; 2,5-Dioxopentanoate; cis-1,2-Dihydronaphthalene-1,2-diol; 1,2-Naphthalenediol; 2-Dehydro-3-deoxy-D-galactonate; 3-Ureidopropanoate; Naphthalene; [Isocitrate dehydrogenase (NADP+)]; [Isocitrate dehydrogenase (NADP+)] phosphate.

Boundary reactions, extracellular, leaves the system: H+; Fumarate; Succinate; Pb; PPi; L-Proline; Na+; Cd2+; Cbl; Inosine; L-Glutamate; Cytidine; Ca2+; Cu2+; Thymidine; (R)-3-Hydroxybutanoate; NH3; Ni2+; K+; Glycerol; Phosphate; Deoxyadenosine; Uridine; Palmitate; D-Glucose; Deoxycytidine; Carnitine; Xylose; L-Aspartate; L-Alanine; XAN; Allantoin; Heme; D-Alanine; Galactose; Cytosine; Glycine; Thiamin; Acetoacetate; Butyrate; L-Lactate; Zn2+; Sulfate; BET; Myristic acid; Mn2+; Guanosine; Hg2+; Vitamin B12; Choline; Uracil; ocdca; Adenine; Calomide; H2O; Mg; fe3; O2; Methanol; CO2; Enterobactin; Fe-enterochlin.